Alanine, aspartate and glutamate metabolism in Lacticaseibacillus rhamnosus
Subsystem of Lactobacillus rhamnosus strain AMC143 (Tjmoutinho/Lactobacillus), a genome-scale metabolic model of Lacticaseibacillus rhamnosus. It holds 12 reactions and 15 genes.
The model file names no subsystems; reactions are grouped by the subsystem or pathway that their identifiers have in BiGG, VMH, KEGG or MetaCyc, so a group may be only a fragment of its pathway.

1. Succinate-semialdehyde:NADP+ oxidoreductase, EC 1.2.1.16, 1.2.1.79
   H2O + NADP + 4-Oxobutanoate -> NADPH + Succinate + 2 H+  (cytosol)
   Genes: 47715_._245_._peg_._3322

2. N-Acetyl-L-aspartate amidohydrolase, EC 3.5.1.15
   H2O + N-Acetyl-L-aspartate <-> Acetate + L-Aspartate  (cytosol)
   Genes: 47715_._245_._peg_._2892 or 47715_._245_._peg_._2893

3. L-Aspartate:2-oxoglutarate aminotransferase, EC 2.6.1.1
   2-Oxoglutarate + L-Aspartate <-> L-Glutamate + Oxaloacetate  (cytosol)
   Genes: 47715_._245_._peg_._2037 or 47715_._245_._peg_._3091

4. L-Glutamate:ammonia ligase (ADP-forming), EC 6.3.1.2
   ATP + NH3 + L-Glutamate -> ADP + Phosphate + L-Glutamine + H+  (cytosol)
   Genes: 47715_._245_._peg_._1093

5. L-Glutamate:NADP+ oxidoreductase (transaminating), EC 1.4.1.13
   NADP + 2 L-Glutamate <-> NADPH + 2-Oxoglutarate + L-Glutamine + H+  (cytosol)
   Genes: (47715_._245_._peg_._85 or 47715_._245_._peg_._86) and 47715_._245_._peg_._84

6. L-Glutamate:NADP+ oxidoreductase (deaminating), EC 1.4.1.3, 1.4.1.4
   H2O + NADP + L-Glutamate <-> NADPH + NH3 + 2-Oxoglutarate + H+  (cytosol)
   Genes: 47715_._245_._peg_._3227

7. L-Citrulline:L-aspartate ligase (AMP-forming), EC 6.3.4.5
   ATP + L-Aspartate + Citrulline <-> PPi + AMP + 2 H+ + L-Argininosuccinate  (cytosol)
   Genes: 47715_._245_._peg_._3426

8. 2-(Nomega-L-arginino)succinate arginine-lyase (fumarate-forming), EC 4.3.2.1
   L-Argininosuccinate <-> L-Arginine + Fumarate  (cytosol)
   Genes: 47715_._245_._peg_._3427

9. L-Aspartate ammonia-lyase, EC 3.5.1.38, 4.3.1.1
   L-Aspartate <-> NH3 + Fumarate  (cytosol)
   Genes: 47715_._245_._peg_._557

10. Succinate-semialdehyde:NAD+ oxidoreductase, EC 1.2.1.16, 1.2.1.24
   H2O + NAD + 4-Oxobutanoate -> NADH + Succinate + 2 H+  (cytosol)
   Genes: 47715_._245_._peg_._3322

11. Carbon-dioxide:ammonia ligase (ADP-forming,carbamate-phosphorylating), EC 6.3.4.16, 6.3.4.16-
   H2O + 2 ATP + CO2 + NH3 <-> 2 ADP + Phosphate + 3 H+ + Carbamoylphosphate  (cytosol)
   Genes: 47715_._245_._peg_._64

12. L-Asparagine amidohydrolase, EC 3.5.1.1, 3.5.1.38
   H2O + L-Asparagine -> NH3 + L-Aspartate  (cytosol)
   Genes: 47715_._245_._peg_._2535

Genes: 47715_._245_._peg_._3322, 47715_._245_._peg_._3427, 47715_._245_._peg_._2892, 47715_._245_._peg_._2893, 47715_._245_._peg_._1093, 47715_._245_._peg_._64, 47715_._245_._peg_._3227, 47715_._245_._peg_._2037, 47715_._245_._peg_._3091, 47715_._245_._peg_._3426, 47715_._245_._peg_._85, 47715_._245_._peg_._86, 47715_._245_._peg_._84, 47715_._245_._peg_._2535, 47715_._245_._peg_._557